Aminosugar metabolism in an organism or community that the file does not name
Subsystem of MegaModel for ASV00007 from 2 GCFs (ModelSEED/ProjectNotebooks), a genome-scale metabolic model of an organism or community that the file does not name. It holds 3 reactions and 3 genes.
The model file names no subsystems; reactions are grouped by the subsystem or pathway that their identifiers have in BiGG, VMH, KEGG or MetaCyc, so a group may be only a fragment of its pathway.

1. N-Acetylglucosamine 2-Epimerase, EC 5.1.3.8
   N-acetyl-D-glucosamine <=> N-acetyl-D-mannosamine  (cytosol)
   Genes: Akkermansia_muciniphila_YL44__.RAST.CDS.1257

2. beta-1,4-N-acetylmannosaminyltransferase, EC 2.4.1.187
   UDP-N-acetyl-D-mannosamine + Undecaprenyl diphospho N-acetyl-glucosamine <=> N-Acetyl-beta-D-mannosaminyl-1,4-N-acetyl-D- glucosaminyldiphosphoundecaprenol + H+ + UDP  (cytosol)
   Genes: Akkermansia_muciniphila_YL44__.RAST.CDS.2681

3. UDP-N-acetylglucosamine 1-carboxyvinyltransferase (EC 2.5.1.7)
   Phosphoenolpyruvate + UDP-N-acetyl-alpha-D-glucosamine(2-) <=> UDP-N-acetyl-3-O-(1-carboxyvinyl)-D-glucosamine + phosphate  (cytosol)
   Genes: Akkermansia_muciniphila_YL44__.RAST.CDS.1201

Genes: Akkermansia_muciniphila_YL44__.RAST.CDS.1257, Akkermansia_muciniphila_YL44__.RAST.CDS.2681, Akkermansia_muciniphila_YL44__.RAST.CDS.1201